A KEGG organism pathway
Organism: Colletotrichum higginsianum (Eukaryotes > Fungi > Ascomycetes > Sordariomycetes)
Projected from a reference pathway through KEGG orthologs, so not all of it need apply to this organism.
Only part of this genome's gene assignments is listed here. (part 6 of 11)

## Reaction sequence 90 (genes listed for only part of it)
Step 2: N-Acetylputrescine <=> N4-Acetylaminobutanal. N-Acetylputrescine + H2O + Oxygen <=> N4-Acetylaminobutanal + Ammonia + Hydrogen peroxide (R04025, EC 1.4.3.4). Catalysed by monoamine oxidase: CH63R_09695, CH63R_11521, CH63R_12415.
Step 3: N4-Acetylaminobutanal <=> 4-Acetamidobutanoate. N4-Acetylaminobutanal + NAD+ + H2O <=> 4-Acetamidobutanoate + NADH + H+ (R05050, EC 1.2.1.3). Catalysed by aldehyde dehydrogenase (NAD+): CH63R_08810, CH63R_10327, CH63R_10785, CH63R_11153, CH63R_13470.
Step 4: 4-Acetamidobutanoate <=> 4-Aminobutanoate. Reaction R01987.

## Reaction sequence 91 (genes listed for only part of it)
Step 1: L-Tyrosine <=> 3,4-Dihydroxy-L-phenylalanine. L-Tyrosine + Oxygen <=> 3,4-Dihydroxy-L-phenylalanine + H2O (R00731, EC 1.14.18.1). Catalysed by tyrosinase: CH63R_00879, CH63R_00885, CH63R_01093, CH63R_01806, CH63R_03193, CH63R_03403, CH63R_05148, CH63R_05546, CH63R_05602, CH63R_07020, CH63R_07299, CH63R_07609, CH63R_10826, CH63R_12386, CH63R_13047, CH63R_13626, CH63R_13766, CH63R_14094, CH63R_14356, CH63R_14563.
Step 2: 3,4-Dihydroxy-L-phenylalanine <=> Dopamine. 3,4-Dihydroxy-L-phenylalanine <=> Dopamine + CO2 (R02080, EC 4.1.1.28). Catalysed by aromatic-L-amino-acid/L-tryptophan decarboxylase: CH63R_04814.
Step 3: Dopamine <=> L-Noradrenaline. Reaction R02535.
Step 4: L-Noradrenaline <=> L-Adrenaline. Reaction R02533.

## Reaction sequence 92 (genes listed for only part of it)
Step 1: Choline <=> Choline phosphate. ATP + Choline <=> ADP + Choline phosphate (R01021, EC 2.7.1.32). Catalysed by choline kinase: CH63R_07211.
Step 2: Choline phosphate <=> CDP-choline. CTP + Choline phosphate <=> Diphosphate + CDP-choline (R01890, EC 2.7.7.15). Catalysed by choline-phosphate cytidylyltransferase: CH63R_09263.
Step 3: CDP-choline <=> Phosphatidylcholine. Reaction R01321.

## Reaction sequence 93 (genes listed for only part of it)
Step 1: C22970 <=> C22971. C22970 + H2O <=> C22971 + Hexadecanoic acid (R13398, EC 3.-.-.-). Catalysed by GPI inositol-deacylase: CH63R_04517.
Step 2: C22971 <=> C22963. C22971 + H2O <=> C22963 + Ethanolamine phosphate (R13399, EC 3.1.-.-). Catalysed by ethanolamine phosphate phosphodiesterase: CH63R_05364, CH63R_05903.
Step 3: C22963 <=> C22964. Reaction R13394.
Step 4: C22964 <=> C22965. Reaction R13396.

## Reaction sequence 94 (genes listed for only part of it)
Step 1: UDP-glucose <=> UDP-4-dehydro-6-deoxy-D-glucose. Reaction R00293.
Step 2: UDP-4-dehydro-6-deoxy-D-glucose <=> UDP-4-keto-rhamnose (R08704, EC 1.1.1.-, 5.1.3.-). Catalysed by 3,5-epimerase/4-reductase: CH63R_06220.
Step 3: UDP-4-keto-rhamnose <=> UDP-L-rhamnose. UDP-4-keto-rhamnose + NADPH + H+ <=> UDP-L-rhamnose + NADP+ (R08705, EC 1.1.1.-). Catalysed by 3,5-epimerase/4-reductase: CH63R_06220.

## Further reactions
* (25R)-3alpha,7alpha,12alpha-Trihydroxy-5beta-cholestan-26-oyl-CoA <=> (25S)-3alpha,7alpha,12alpha-Trihydroxy-5beta-cholestan-26-oyl-CoA (R08734, EC 5.1.99.4). Catalysed by alpha-methylacyl-CoA racemase: CH63R_06654.
* 3alpha,7alpha,12alpha-Trihydroxy-5beta-24-oxocholestanoyl-CoA <=> Choloyl-CoA. Propanoyl-CoA + Choloyl-CoA <=> CoA + 3alpha,7alpha,12alpha-Trihydroxy-5beta-24-oxocholestanoyl-CoA (R03719, EC 2.3.1.176). Catalysed by sterol carrier protein 2: CH63R_10428.
* (25R)-3alpha,7alpha-Dihydroxy-5beta-cholestanoyl-CoA <=> (25S)-3alpha,7alpha-Dihydroxy-5beta-cholestanoyl-CoA (R08739, EC 5.1.99.4). Catalysed by alpha-methylacyl-CoA racemase: CH63R_06654.
* 3alpha,7alpha-Dihydroxy-5beta-24-oxocholestanoyl-CoA <=> Chenodeoxycholoyl-CoA. Propanoyl-CoA + Chenodeoxycholoyl-CoA <=> CoA + 3alpha,7alpha-Dihydroxy-5beta-24-oxocholestanoyl-CoA (R04811, EC 2.3.1.176). Catalysed by sterol carrier protein 2: CH63R_10428.
* trans-Hex-2-enoyl-CoA <=> Hexanoyl-CoA. trans-Hex-2-enoyl-CoA + NADPH + H+ <=> Hexanoyl-CoA + NADP+ (R06985, EC 1.3.1.38). Catalysed by mitochondrial enoyl-[acyl-carrier protein] reductase / trans-2-enoyl-CoA reductase: CH63R_07598.
* trans-Oct-2-enoyl-CoA <=> Octanoyl-CoA. Octanoyl-CoA + NADP+ <=> trans-Oct-2-enoyl-CoA + NADPH + H+ (R03776, EC 1.3.1.38). Catalysed by mitochondrial enoyl-[acyl-carrier protein] reductase / trans-2-enoyl-CoA reductase: CH63R_07598.
* trans-Dec-2-enoyl-CoA <=> Decanoyl-CoA. Decanoyl-CoA + NADP+ <=> trans-Dec-2-enoyl-CoA + NADPH + H+ (R04753, EC 1.3.1.38). Catalysed by mitochondrial enoyl-[acyl-carrier protein] reductase / trans-2-enoyl-CoA reductase: CH63R_07598.
* 2-trans-Dodecenoyl-CoA <=> Lauroyl-CoA. Lauroyl-CoA + NADP+ <=> 2-trans-Dodecenoyl-CoA + NADPH + H+ (R03856, EC 1.3.1.38). Catalysed by mitochondrial enoyl-[acyl-carrier protein] reductase / trans-2-enoyl-CoA reductase: CH63R_07598.
* trans-Tetradec-2-enoyl-CoA <=> Tetradecanoyl-CoA. Tetradecanoyl-CoA + NADP+ <=> trans-Tetradec-2-enoyl-CoA + NADPH + H+ (R03989, EC 1.3.1.38). Catalysed by mitochondrial enoyl-[acyl-carrier protein] reductase / trans-2-enoyl-CoA reductase: CH63R_07598.
* trans-Hexadec-2-enoyl-CoA <=> Palmitoyl-CoA. Palmitoyl-CoA + NADP+ <=> trans-Hexadec-2-enoyl-CoA + NADPH + H+ (R01278, EC 1.3.1.38). Catalysed by mitochondrial enoyl-[acyl-carrier protein] reductase / trans-2-enoyl-CoA reductase: CH63R_07598.
* Cycloartenol <=> 24-Methylidenecycloartanol. Cycloartenol + S-Adenosyl-L-methionine <=> 24-Methylidenecycloartanol + S-Adenosyl-L-homocysteine (R07481, EC 2.1.1.41). Catalysed by sterol 24-C-methyltransferase: CH63R_07675, CH63R_11163, CH63R_11195.
* Obtusifoliol <=> 4alpha-Methyl-5alpha-ergosta-8,14,24(28)-trien-3beta-ol. Obtusifoliol + 3 [Reduced NADPH---hemoprotein reductase] + 3 Oxygen <=> 4alpha-Methyl-5alpha-ergosta-8,14,24(28)-trien-3beta-ol + Formate + 3 [Oxidized NADPH---hemoprotein reductase] + 4 H2O (R05731, EC 1.14.14.154). Catalysed by sterol 14alpha-demethylase: CH63R_00204, CH63R_00557.
* 4alpha-Methyl-5alpha-ergosta-8,14,24(28)-trien-3beta-ol <=> 4alpha-Methylfecosterol. 4alpha-Methyl-5alpha-ergosta-8,14,24(28)-trien-3beta-ol + NADPH + H+ <=> 4alpha-Methylfecosterol + NADP+ (R07483, EC 1.3.1.70). Catalysed by Delta14-sterol reductase: CH63R_03458, CH63R_08596.
* 4alpha-Methylfecosterol <=> 24-Methylenelophenol (R07484, EC 5.3.3.5). Catalysed by cholestenol Delta-isomerase: CH63R_02266, CH63R_05161.
* Delta7-Avenasterol <=> 5-Dehydroavenasterol. Delta7-Avenasterol + 2 Ferrocytochrome b5 + Oxygen + 2 H+ <=> 5-Dehydroavenasterol + 2 Ferricytochrome b5 + 2 H2O (R07486, EC 1.14.19.20). Catalysed by Delta7-sterol 5-desaturase: CH63R_00352, CH63R_02632.
* 5-Dehydroavenasterol <=> Isofucosterol (R07487, EC 1.3.1.21). Catalysed by 7-dehydrocholesterol reductase: CH63R_14260.
* 5-Dehydroepisterol <=> 24-Methylenecholesterol (R07492, EC 1.3.1.21). Catalysed by 7-dehydrocholesterol reductase: CH63R_14260.
* 3-Oxopropanoate <=> 3-Hydroxypropanoate. 3-Hydroxypropanoate + NADP+ <=> 3-Oxopropanoate + NADPH + H+ (R09289, EC 1.1.1.-). Catalysed by 3-hydroxy acid dehydrogenase / malonic semialdehyde reductase: CH63R_07709.
* OPC8-CoA <=> trans-2-Enoyl-OPC8-CoA. OPC8-CoA + FAD <=> trans-2-Enoyl-OPC8-CoA + FADH2 (R07888, EC 1.3.3.6). Catalysed by acyl-CoA oxidase: CH63R_11258.
* 3-Oxo-OPC8-CoA <=> OPC6-CoA. OPC6-CoA + Acetyl-CoA <=> CoA + 3-Oxo-OPC8-CoA (R07891, EC 2.3.1.16). Catalysed by acetyl-CoA acyltransferase 1: CH63R_05320, CH63R_14072.
* OPC6-CoA <=> trans-2-Enoyl-OPC6-CoA. OPC6-CoA + FAD <=> trans-2-Enoyl-OPC6-CoA + FADH2 (R07892, EC 1.3.3.6). Catalysed by acyl-CoA oxidase: CH63R_11258.
* 3-Oxo-OPC6-CoA <=> OPC4-CoA. OPC4-CoA + Acetyl-CoA <=> CoA + 3-Oxo-OPC6-CoA (R07895, EC 2.3.1.16). Catalysed by acetyl-CoA acyltransferase 1: CH63R_05320, CH63R_14072.
* OPC4-CoA <=> trans-2-Enoyl-OPC4-CoA. OPC4-CoA + FAD <=> trans-2-Enoyl-OPC4-CoA + FADH2 (R07896, EC 1.3.3.6). Catalysed by acyl-CoA oxidase: CH63R_11258.
* 3-Oxo-OPC4-CoA <=> (+)-7-Isojasmonic acid CoA. (+)-7-Isojasmonic acid CoA + Acetyl-CoA <=> CoA + 3-Oxo-OPC4-CoA (R07899, EC 2.3.1.16). Catalysed by acetyl-CoA acyltransferase 1: CH63R_05320, CH63R_14072.
* L-Phenylalanine <=> trans-Cinnamate. L-Phenylalanine <=> trans-Cinnamate + Ammonia (R00697, EC 4.3.1.24). Catalysed by phenylalanine ammonia-lyase: CH63R_14109.
* 4-Coumarate <=> p-Coumaroyl-CoA. ATP + 4-Coumarate + CoA <=> AMP + Diphosphate + p-Coumaroyl-CoA (R01616, EC 6.2.1.12). Catalysed by 4-coumarate--CoA ligase: CH63R_06356, CH63R_09006.
* Pyruvate <=> Oxaloacetate. ATP + Pyruvate + HCO3- <=> ADP + Orthophosphate + Oxaloacetate (R00344, EC 6.4.1.1). Catalysed by pyruvate carboxylase: CH63R_11359.
* Citrate <=> Acetyl-CoA. ATP + Citrate + CoA <=> ADP + Orthophosphate + Acetyl-CoA + Oxaloacetate (R00352, EC 2.3.3.8). Catalysed by ATP citrate (pro-S)-lyase: CH63R_10882, CH63R_10883.
* Norsolorinic acid <=> (1'S)-Averantin. (1'S)-Averantin + NADP+ <=> Norsolorinic acid + NADPH + H+ (R10309, EC 1.1.1.349). Catalysed by norsolorinic acid ketoreductase: CH63R_01668, CH63R_08584.
* 5'-Oxoaverantin <=> (1'S,5'S)-Averufin. 5'-Oxoaverantin <=> (1'S,5'S)-Averufin + H2O (R10475, EC 4.2.1.142). Catalysed by 5'-oxoaverantin cyclase / versicolorin B synthase: CH63R_13456.
* Versiconal <=> Versicolorin B. Versiconal <=> Versicolorin B + H2O (R10402, EC 4.2.1.143). Catalysed by 5'-oxoaverantin cyclase / versicolorin B synthase: CH63R_13456.
* Versicolorin A <=> 6-Demethylsterigmatocystin (R10481). Catalysed by sterigmatocystin biosynthesis cytochrome P450 monooxygenase: CH63R_07337.
* 2-Oxoglutarate <=> L-Glutamate. L-Glutamate + NADP+ + H2O <=> 2-Oxoglutarate + Ammonia + NADPH + H+ (R00248, EC 1.4.1.4). Catalysed by glutamate dehydrogenase (NADP+): CH63R_04437.
* ent-Kaurene <=> Kaur-16-en-18-ol. ent-Kaurene + [Reduced NADPH---hemoprotein reductase] + Oxygen <=> Kaur-16-en-18-ol + [Oxidized NADPH---hemoprotein reductase] + H2O (R06291, EC 1.14.14.86). Catalysed by ent-kaurene oxidase: CH63R_14245.
* Kaur-16-en-18-ol <=> Kaur-16-en-18-al. Kaur-16-en-18-ol + [Reduced NADPH---hemoprotein reductase] + Oxygen <=> Kaur-16-en-18-al + [Oxidized NADPH---hemoprotein reductase] + 2 H2O (R06292, EC 1.14.14.86). Catalysed by ent-kaurene oxidase: CH63R_14245.
* Kaur-16-en-18-al <=> Kaur-16-en-18-oic acid. Kaur-16-en-18-al + [Reduced NADPH---hemoprotein reductase] + Oxygen <=> Kaur-16-en-18-oic acid + [Oxidized NADPH---hemoprotein reductase] + H2O (R06293, EC 1.14.14.86). Catalysed by ent-kaurene oxidase: CH63R_14245.
* trans-Anhydromevalonate 5-phosphate <=> Isopentenyl phosphate. trans-Anhydromevalonate 5-phosphate <=> Isopentenyl phosphate + CO2 (R12895, EC 4.1.1.126). Catalysed by flavin prenyltransferase: CH63R_09746.
* Dolichyl phosphate D-mannose + [Protein]-L-serine <=> (Man)1 (Ser/Thr)1. Dolichyl phosphate D-mannose + [Protein]-L-serine <=> Dolichyl phosphate + G13027 (R07620, EC 2.4.1.109). Catalysed by dolichyl-phosphate-mannose-protein mannosyltransferase: CH63R_00956, CH63R_10009, CH63R_12657.
* 5-Oxopentanoate <=> Glutarate. 5-Oxopentanoate + NAD+ + H2O <=> Glutarate + NADH + H+ (R02401, EC 1.2.1.20). Catalysed by succinate-semialdehyde dehydrogenase / glutarate-semialdehyde dehydrogenase: CH63R_00131, CH63R_00280, CH63R_05646, CH63R_10859.
* Glutaryl-CoA <=> Crotonoyl-CoA. Glutaryl-CoA + Electron-transferring flavoprotein <=> Crotonoyl-CoA + Reduced electron-transferring flavoprotein + CO2 (R02488, EC 1.3.8.6). Catalysed by glutaryl-CoA dehydrogenase: CH63R_12193.
* D-Glycerate <=> 2-Phospho-D-glycerate. D-Glycerate + ATP <=> 2-Phospho-D-glycerate + ADP (R08572, EC 2.7.1.165). Catalysed by glycerate 2-kinase: CH63R_05274.
* Malonyl-[acp] methyl ester <=> 3-Ketoglutaryl-[acp] methyl ester. Malonyl-[acp] methyl ester + Malonyl-[acyl-carrier protein] <=> 3-Ketoglutaryl-[acp] methyl ester + CO2 + Acyl-carrier protein (R10115, EC 2.3.1.179). Catalysed by 3-oxoacyl-[acyl-carrier-protein] synthase II: CH63R_02710.
* 3-Ketoglutaryl-[acp] methyl ester <=> 3-Hydroxyglutaryl-[acp] methyl ester. 3-Ketoglutaryl-[acp] methyl ester + NADPH + H+ <=> 3-Hydroxyglutaryl-[acp] methyl ester + NADP+ (R10116, EC 1.1.1.100). Catalysed by 3-oxoacyl-[acyl-carrier protein] reductase: CH63R_05358, CH63R_08913, CH63R_10424, CH63R_11413, CH63R_12514, CH63R_13056.
* Glutaryl-[acp] methyl ester <=> 3-Ketopimeloyl-[acp] methyl ester. Glutaryl-[acp] methyl ester + Malonyl-[acyl-carrier protein] <=> 3-Ketopimeloyl-[acp] methyl ester + CO2 + Acyl-carrier protein (R10119, EC 2.3.1.179). Catalysed by 3-oxoacyl-[acyl-carrier-protein] synthase II: CH63R_02710.
* 3-Ketopimeloyl-[acp] methyl ester <=> 3-Hydroxypimeloyl-[acp] methyl ester. 3-Ketopimeloyl-[acp] methyl ester + NADPH + H+ <=> 3-Hydroxypimeloyl-[acp] methyl ester + NADP+ (R10120, EC 1.1.1.100). Catalysed by 3-oxoacyl-[acyl-carrier protein] reductase: CH63R_05358, CH63R_08913, CH63R_10424, CH63R_11413, CH63R_12514, CH63R_13056.
* 4-Hydroxy-3-polyprenylbenzoate <=> 2-Polyprenylphenol. 2-Polyprenylphenol + CO2 <=> 4-Hydroxy-3-polyprenylbenzoate (R04985, EC 4.1.1.98). Catalysed by flavin prenyltransferase: CH63R_09746.
* 5-Methoxy-2-methyl-3-(all-trans-polyprenyl)benzene-1,4-diol <=> 3-Demethylubiquinol. 5-Methoxy-2-methyl-3-(all-trans-polyprenyl)benzene-1,4-diol + Reduced acceptor + Oxygen <=> 3-Demethylubiquinol + Acceptor + H2O (R12067, EC 1.14.99.60). Catalysed by 3-demethoxyubiquinol 3-hydroxylase: CH63R_09138.
* L-Aspartate 4-semialdehyde <=> (2S,4S)-4-Hydroxy-2,3,4,5-tetrahydrodipicolinate. L-Aspartate 4-semialdehyde + Pyruvate <=> (2S,4S)-4-Hydroxy-2,3,4,5-tetrahydrodipicolinate + H2O (R10147, EC 4.3.3.7). Catalysed by 4-hydroxy-tetrahydrodipicolinate synthase: CH63R_05271.
* (GlcNAc)4 (Man)3 (Asn)1 <=> (GlcNAc)5 (Man)3 (Asn)1. UDP-N-acetyl-D-glucosamine + G00015 <=> UDP + G00019 (R05986, EC 2.4.1.144). Catalysed by beta-1,4-mannosyl-glycoprotein beta-1,4-N-acetylglucosaminyltransferase: CH63R_01097, CH63R_04080.
* (GlcA)2 (GlcNAc)1 (S)1 <=> (GlcA)1 (GlcNAc)1 (S)1. G13040 + H2O <=> G09660 + D-Glucuronate (R07818, EC 3.2.1.31). Catalysed by beta-glucuronidase: CH63R_03934.
* 5-Carboxy-2-pentenoyl-CoA <=> (3S)-3-Hydroxyadipyl-CoA. 5-Carboxy-2-pentenoyl-CoA + H2O <=> (3S)-3-Hydroxyadipyl-CoA (R06942, EC 4.2.1.17). Catalysed by enoyl-CoA hydratase: CH63R_02202, CH63R_02957.
* (3S)-3-Hydroxyadipyl-CoA <=> 3-Oxoadipyl-CoA. (3S)-3-Hydroxyadipyl-CoA + NAD+ <=> 3-Oxoadipyl-CoA + NADH + H+ (R06941, EC 1.1.1.157). Catalysed by 3-hydroxybutyryl-CoA dehydrogenase: CH63R_04301.
* Oxaloacetate + Propanoyl-CoA <=> 2-Methylcitrate. 2-Methylcitrate + CoA <=> Propanoyl-CoA + Oxaloacetate + H2O (R00931, EC 2.3.3.5). Catalysed by 2-methylcitrate synthase: CH63R_06953.
* 2-Methylcitrate <=> (Z)-But-2-ene-1,2,3-tricarboxylate. 2-Methylcitrate <=> (Z)-But-2-ene-1,2,3-tricarboxylate + H2O (R04424, EC 4.2.1.79). Catalysed by 2-methylcitrate dehydratase: CH63R_07385.
* (2S,3R)-3-Hydroxybutane-1,2,3-tricarboxylate <=> Succinate. (2S,3R)-3-Hydroxybutane-1,2,3-tricarboxylate <=> Pyruvate + Succinate (R00409, EC 4.1.3.30). Catalysed by isocitrate/methylisocitrate lyase: CH63R_06954, CH63R_08943.
* D-Fructose 6-phosphate <=> D-Mannose 6-phosphate. D-Mannose 6-phosphate <=> D-Fructose 6-phosphate (R00772, EC 5.3.1.8). Catalysed by mannose-6-phosphate isomerase: CH63R_05023, CH63R_08558.
* Oxaloacetate <=> L-Aspartate. L-Aspartate + 2-Oxoglutarate <=> Oxaloacetate + L-Glutamate (R00355, EC 2.6.1.1). Catalysed by aspartate aminotransferase, cytoplasmic: CH63R_01328, CH63R_04917, CH63R_05001; aspartate aminotransferase, mitochondrial: CH63R_07908.
* Pyruvate <=> L-Alanine. L-Alanine + 2-Oxoglutarate <=> Pyruvate + L-Glutamate (R00258, EC 2.6.1.2). Catalysed by alanine transaminase: CH63R_08094.
* N-Acetyl-L-citrulline <=> L-Citrulline. N-Acetyl-L-citrulline + H2O <=> Acetate + L-Citrulline (R09107, EC 3.5.1.16). Catalysed by acetylornithine deacetylase: CH63R_01537, CH63R_11034.
* Acetate <=> Acetyl phosphate. ATP + Acetate <=> ADP + Acetyl phosphate (R00315, EC 2.7.2.1). Catalysed by acetate kinase: CH63R_11845.
* Acetate <=> Acetyl-CoA. ATP + Acetate + CoA <=> AMP + Diphosphate + Acetyl-CoA (R00235, EC 6.2.1.1). Catalysed by acetyl-CoA synthetase: CH63R_10237.
* L-Gulonate <=> L-Gulono-1,4-lactone. L-Gulono-1,4-lactone + H2O <=> L-Gulonate (R02933, EC 3.1.1.17). Catalysed by gluconolactonase: CH63R_01630, CH63R_09517, CH63R_11950, CH63R_13058, CH63R_13611.
* 2-Oxo-3-hydroxy-4-phosphobutanoate <=> O-Phospho-4-hydroxy-L-threonine. O-Phospho-4-hydroxy-L-threonine + 2-Oxoglutarate <=> 2-Oxo-3-hydroxy-4-phosphobutanoate + L-Glutamate (R05085, EC 2.6.1.52). Catalysed by phosphoserine aminotransferase: CH63R_09384.
* Pyridoxine phosphate <=> Pyridoxal phosphate. Pyridoxine phosphate + Oxygen <=> Hydrogen peroxide + Pyridoxal phosphate (R00278, EC 1.4.3.5). Catalysed by pyridoxamine 5'-phosphate oxidase: CH63R_07787.
* D-Galactonate <=> 2-Dehydro-3-deoxy-D-galactonate. D-Galactonate <=> 2-Dehydro-3-deoxy-D-galactonate + H2O (R03033, EC 4.2.1.6). Catalysed by galactonate dehydratase: CH63R_02906, CH63R_05137, CH63R_06611.
* L-Tryptophan <=> Tryptamine. L-Tryptophan <=> Tryptamine + CO2 (R00685, EC 4.1.1.105, 4.1.1.28). Catalysed by aromatic-L-amino-acid/L-tryptophan decarboxylase: CH63R_04814.
* 17alpha-Hydroxyprogesterone <=> 5alpha-Pregnan-17alpha-ol-3,20-dione. 5alpha-Pregnan-17alpha-ol-3,20-dione + NADP+ <=> 17alpha-Hydroxyprogesterone + NADPH + H+ (R13215, EC 1.3.1.22). Catalysed by 3-oxo-5-alpha-steroid 4-dehydrogenase 1: CH63R_10697.
* 2-trans,6-trans-Farnesal <=> Farnesoic acid. 2-trans,6-trans-Farnesal + NAD+ + H2O <=> Farnesoic acid + NADH + H+ (R08146, EC 1.2.1.3). Catalysed by aldehyde dehydrogenase (NAD+): CH63R_08810, CH63R_10327, CH63R_10785, CH63R_11153, CH63R_13470.
* 5,6-Dihydrouracil <=> 3-Ureidopropionate. 5,6-Dihydrouracil + H2O <=> 3-Ureidopropionate (R02269, EC 3.5.2.2). Catalysed by dihydropyrimidinase: CH63R_09737.
* (R)-5,6-Dihydrothymine <=> (R)-3-Ureidoisobutyrate. (R)-5,6-Dihydrothymine + H2O <=> (R)-3-Ureidoisobutyrate (R03055, EC 3.5.2.2). Catalysed by dihydropyrimidinase: CH63R_09737.
* L-Threonine <=> 2-Oxobutanoate. L-Threonine <=> 2-Oxobutanoate + Ammonia (R00996, EC 4.3.1.19). Catalysed by threonine dehydratase: CH63R_06194, CH63R_09290.
* (Gal)1 (GlcNAc)2 (S)1 <=> (Gal)1 (GlcNAc)1 (S)1. G13074 + H2O <=> G01391 + N-Acetyl-D-glucosamine (R07809, EC 3.2.1.52). Catalysed by hexosaminidase: CH63R_00487, CH63R_10949, CH63R_13203.
* (Gal)1 (GlcNAc)2 (S)2 <=> (Gal)1 (GlcNAc)1 (S)1. G13073 + H2O <=> G01391 + N-Acetyl-D-glucosamine 6-sulfate (R07810, EC 3.2.1.52). Catalysed by hexosaminidase: CH63R_00487, CH63R_10949, CH63R_13203.
* L-Cystathionine <=> L-Cysteine. L-Cystathionine + H2O <=> L-Cysteine + Ammonia + 2-Oxobutanoate (R01001, EC 4.4.1.1). Catalysed by cystathionine gamma-lyase: CH63R_11651.
* N-Acetylneuraminate 9-phosphate <=> N-Acetylneuraminate. N-Acetylneuraminate 9-phosphate + H2O <=> N-Acetylneuraminate + Orthophosphate (R01805, EC 3.1.3.29). Catalysed by N-acylneuraminate-9-phosphatase: CH63R_00077.
* L-Tyrosine <=> Tyramine. L-Tyrosine <=> Tyramine + CO2 (R00736, EC 4.1.1.28). Catalysed by aromatic-L-amino-acid/L-tryptophan decarboxylase: CH63R_04814.
* Ammonia <=> L-Glutamine. ATP + L-Glutamate + Ammonia <=> ADP + Orthophosphate + L-Glutamine (R00253, EC 6.3.1.2). Catalysed by glutamine synthetase: CH63R_06956, CH63R_08842.
* (2R)-3-Sulfolactate <=> 3-Sulfopyruvate. (2R)-3-Sulfolactate + NAD+ <=> 3-Sulfopyruvate + NADH + H+ (R07136, EC 1.1.1.37). Catalysed by malate dehydrogenase: CH63R_01713, CH63R_02636, CH63R_05304.
* O-Phospho-L-homoserine <=> L-Threonine. O-Phospho-L-homoserine + H2O <=> L-Threonine + Orthophosphate (R01466, EC 4.2.3.1). Catalysed by threonine synthase: CH63R_10312.
* (GlcNAc)2 (Man)5 (Asn)1 => (GlcNAc)2 (Man)9 (Asn)1. GDP-D-mannose + G10694 <=> GDP + G01813 (R08599, EC 2.4.1.232). Catalysed by alpha 1,6-mannosyltransferase: CH63R_07086, CH63R_09786.
* 3-Aminopropanal <=> beta-Alanine. 3-Aminopropanal + NAD+ + H2O <=> beta-Alanine + NADH + H+ (R00904, EC 1.2.1.3, 1.2.1.5). Catalysed by aldehyde dehydrogenase (NAD+): CH63R_08810, CH63R_10327, CH63R_10785, CH63R_11153, CH63R_13470; aldehyde dehydrogenase (NAD(P)+): CH63R_09639.
* 8-Amino-7-(carboxyamino)nonanoate <=> Dethiobiotin. 8-Amino-7-(carboxyamino)nonanoate + ATP <=> Dethiobiotin + ADP + Orthophosphate (R12934, EC 6.3.3.3). Catalysed by bifunctional dethiobiotin synthetase / spermidine---8-amino-7-oxononanoate transaminase: CH63R_07606.
* N-Acetyl-alpha-D-galactosamine 1-phosphate <=> UDP-N-acetyl-D-galactosamine. UTP + N-Acetyl-alpha-D-galactosamine 1-phosphate <=> Diphosphate + UDP-N-acetyl-D-galactosamine (R10183, EC 2.7.7.83). Catalysed by UDP-N-acetylglucosamine/UDP-N-acetylgalactosamine diphosphorylase: CH63R_05805.
* Lycopene <=> gamma-Carotene (R05341, EC 5.5.1.19). Catalysed by 15-cis-phytoene synthase / lycopene beta-cyclase: CH63R_07462.
* Testosterone <=> Dihydrotestosterone. Dihydrotestosterone + NADP+ <=> Testosterone + NADPH + H+ (R02497, EC 1.3.1.22). Catalysed by 3-oxo-5-alpha-steroid 4-dehydrogenase 1: CH63R_10697; 3-oxo-5-alpha-steroid 4-dehydrogenase 3 / polyprenol reductase: CH63R_02744.
* 1D-myo-Inositol 3-phosphate <=> myo-Inositol. 1D-myo-Inositol 3-phosphate + H2O <=> myo-Inositol + Orthophosphate (R01187, EC 3.1.3.25). Catalysed by myo-inositol-1(or 4)-monophosphatase: CH63R_07855, CH63R_14197.
* 5-Hydroxy-L-tryptophan <=> Serotonin. 5-Hydroxy-L-tryptophan <=> Serotonin + CO2 (R02701, EC 4.1.1.28). Catalysed by aromatic-L-amino-acid/L-tryptophan decarboxylase: CH63R_04814.
* (S)-Malate <=> Pyruvate + CO2. (S)-Malate + NADP+ <=> Pyruvate + CO2 + NADPH + H+ (R00216, EC 1.1.1.40). Catalysed by malate dehydrogenase (oxaloacetate-decarboxylating)(NADP+): CH63R_04095.
* D-erythro-3-Methylmalate <=> 2-Oxobutanoate. 2-Oxobutanoate + CO2 + NADH + H+ <=> D-erythro-3-Methylmalate + NAD+ (R00994, EC 1.1.1.85). Catalysed by 3-isopropylmalate dehydrogenase: CH63R_02735, CH63R_09534.
* Catechol <=> cis,cis-Muconate. Catechol + Oxygen <=> cis,cis-Muconate (R00817, EC 1.13.11.1). Catalysed by catechol 1,2-dioxygenase: CH63R_02712, CH63R_10723, CH63R_10801.
* [Lipoyl-carrier protein E2]-N6-octanoyl-L-lysine <=> Enzyme N6-(dihydrolipoyl)lysine. [Lipoyl-carrier protein E2]-N6-octanoyl-L-lysine + [Fe-S] cluster scaffold protein carrying a [4Fe-4S]2+ cluster + 2 S-Adenosyl-L-methionine + 2 Reduced [2Fe-2S] ferredoxin + 8 H+ <=> Enzyme N6-(dihydrolipoyl)lysine + [Fe-S] cluster scaffold protein + 2 Hydrogen sulfide + 4 Fe2+ + 2 L-Methionine + 2 5'-Deoxyadenosine + 2 Oxidized [2Fe-2S] ferredoxin (R12423, EC 2.8.1.8). Catalysed by lipoyl synthase: CH63R_07031.
* 2,5-Dioxopentanoate <=> 2-Oxoglutarate. 2,5-Dioxopentanoate + NADP+ + H2O <=> 2-Oxoglutarate + NADPH + H+ (R00264, EC 1.2.1.3). Catalysed by aldehyde dehydrogenase (NAD+): CH63R_08810, CH63R_10327, CH63R_10785, CH63R_11153, CH63R_13470.
* Guanine <=> Xanthine. Guanine + H2O <=> Xanthine + Ammonia (R01676, EC 3.5.4.3). Catalysed by guanine deaminase: CH63R_01704, CH63R_13999.
* 5-(2-Hydroxyethyl)-4-methylthiazole <=> 4-Methyl-5-(2-phosphooxyethyl)thiazole. ATP + 5-(2-Hydroxyethyl)-4-methylthiazole <=> ADP + 4-Methyl-5-(2-phosphooxyethyl)thiazole (R04448, EC 2.7.1.50). Catalysed by thiamine-phosphate diphosphorylase / hydroxyethylthiazole kinase: CH63R_02669.
* 4-Amino-5-hydroxymethyl-2-methylpyrimidine diphosphate + 4-Methyl-5-(2-phosphooxyethyl)thiazole <=> Thiamin monophosphate. 4-Amino-5-hydroxymethyl-2-methylpyrimidine diphosphate + 4-Methyl-5-(2-phosphooxyethyl)thiazole <=> Diphosphate + Thiamin monophosphate (R03223, EC 2.5.1.3). Catalysed by thiamine-phosphate diphosphorylase / hydroxyethylthiazole kinase: CH63R_02669.
* dTDP-4-oxo-6-deoxy-D-glucose <=> dTDP-4-amino-4,6-dideoxy-D-galactose. dTDP-4-amino-4,6-dideoxy-D-galactose + 2-Oxoglutarate <=> dTDP-4-oxo-6-deoxy-D-glucose + L-Glutamate (R04438, EC 2.6.1.59). Catalysed by dTDP-4-amino-4,6-dideoxygalactose transaminase: CH63R_01791.
* gamma-Carotene <=> beta-Carotene (R03824, EC 5.5.1.19). Catalysed by 15-cis-phytoene synthase / lycopene beta-cyclase: CH63R_07462.
* Prephenate <=> 3-(4-Hydroxyphenyl)pyruvate. Prephenate + NADP+ <=> 3-(4-Hydroxyphenyl)pyruvate + CO2 + NADPH + H+ (R01730, EC 1.3.1.13). Catalysed by prephenate dehydrogenase (NADP+): CH63R_02006.
* 1D-myo-Inositol 1,3,4,6-tetrakisphosphate <=> 1D-myo-Inositol 1,3,4,5,6-pentakisphosphate. ATP + 1D-myo-Inositol 1,3,4,6-tetrakisphosphate <=> ADP + 1D-myo-Inositol 1,3,4,5,6-pentakisphosphate (R03478, EC 2.7.1.140). Catalysed by inositol-polyphosphate multikinase: CH63R_13753.
* 1D-myo-Inositol 1,3,4,5,6-pentakisphosphate <=> Phytic acid. Phytic acid + ADP <=> 1D-myo-Inositol 1,3,4,5,6-pentakisphosphate + ATP (R05202, EC 2.7.1.158). Catalysed by inositol-pentakisphosphate 2-kinase: CH63R_02950.
* Phosphatidylethanolamine <=> Phosphatidyl-N-methylethanolamine. S-Adenosyl-L-methionine + Phosphatidylethanolamine <=> S-Adenosyl-L-homocysteine + Phosphatidyl-N-methylethanolamine (R02056, EC 2.1.1.17). Catalysed by phosphatidylethanolamine N-methyltransferase: CH63R_07742.
* L-Arogenate <=> L-Phenylalanine. L-Arogenate <=> L-Phenylalanine + H2O + CO2 (R00691, EC 4.2.1.51). Catalysed by prephenate dehydratase: CH63R_02307.
* L-Glutamate 5-semialdehyde <=> L-Glutamate. L-Glutamate 5-semialdehyde + NADP+ + H2O <=> L-Glutamate + NADPH + H+ (R13148, EC 1.2.1.88). Catalysed by 1-pyrroline-5-carboxylate dehydrogenase: CH63R_10525, CH63R_11734.
* UDP-glucuronate <=> UDP-D-xylose. UDP-glucuronate <=> UDP-D-xylose + CO2 (R01384, EC 4.1.1.35). Catalysed by UDP-glucuronate decarboxylase: CH63R_01796.
* myo-Inositol <=> D-Glucuronate. myo-Inositol + Oxygen <=> D-Glucuronate + H2O (R01184, EC 1.13.99.1). Catalysed by inositol oxygenase: CH63R_05213.
* O-Acetyl-L-serine + Hydrogen sulfide <=> L-Cysteine. O-Acetyl-L-serine + Hydrogen sulfide <=> L-Cysteine + Acetate (R00897, EC 2.5.1.47). Catalysed by cysteine synthase: CH63R_02959, CH63R_05779; O-acetylhomoserine/O-acetylserine sulfhydrylase: CH63R_06584, CH63R_11028, CH63R_12289, CH63R_12662.
* N-Acylsphingosine <=> Glucosylceramide. UDP-glucose + N-Acylsphingosine <=> UDP + Glucosylceramide (R01497, EC 2.4.1.80). Catalysed by ceramide glucosyltransferase: CH63R_03885.
* Betaine aldehyde <=> Betaine. Betaine aldehyde + NAD+ + H2O <=> Betaine + NADH + 2 H+ (R02565, EC 1.2.1.8). Catalysed by betaine-aldehyde dehydrogenase: CH63R_09227.
* Betaine aldehyde <=> Betaine. Betaine aldehyde + NADP+ + H2O <=> Betaine + NADPH + 2 H+ (R02566, EC 1.2.1.8). Catalysed by betaine-aldehyde dehydrogenase: CH63R_09227.
* UDP-alpha-D-galactose <=> UDP-alpha-D-galactofuranose (R00505, EC 5.4.99.9). Catalysed by UDP-galactopyranose mutase: CH63R_12865.
* Hexadecanoic acid <=> Palmitoyl-CoA. ATP + Hexadecanoic acid + CoA <=> AMP + Palmitoyl-CoA + Diphosphate (R01280, EC 6.2.1.3). Catalysed by long-chain-fatty-acid---CoA ligase: CH63R_07715, CH63R_08142, CH63R_12664.
* Ubiquinone + NADH + H+ => Ubiquinol + NAD+. Ubiquinone + NADH + H+ + 4 H+ <=> Ubiquinol + NAD+ + 4 H+ (R11945, EC 7.1.1.2). Catalysed by NADH dehydrogenase (ubiquinone) Fe-S protein 1: CH63R_10164; NADH dehydrogenase (ubiquinone) Fe-S protein 2: CH63R_00424; NADH dehydrogenase (ubiquinone) Fe-S protein 3: CH63R_08223; NADH dehydrogenase (ubiquinone) Fe-S protein 7: CH63R_03636, CH63R_09083, CH63R_13682; NADH dehydrogenase (ubiquinone) Fe-S protein 8: CH63R_01748; NADH dehydrogenase (ubiquinone) flavoprotein 1: CH63R_08173; NADH dehydrogenase (ubiquinone) flavoprotein 2: CH63R_09005.
* Ubiquinone + Succinate <=> Ubiquinol + Fumarate (R13223, EC 1.3.5.1). Catalysed by succinate dehydrogenase (ubiquinone) flavoprotein subunit: CH63R_00524; succinate dehydrogenase (ubiquinone) iron-sulfur subunit: CH63R_00525.

Name of this pathway: Metabolic pathways - Colletotrichum higginsianum
KEGG pathway chig01100
